One subsystem of AGORA2 Campylobacter jejuni subsp jejuni D2600, a genome-scale metabolic model of Campylobacter jejuni subsp jejuni D2600, version 2.01: 13 reactions and 17 genes.

1. 2-Aminomuconate Reductase, EC 1.5.1.-
   2-aminomuconate(2-) + H2O + H+ + NADPH => 2-oxoadipate(2-) + NADP+ + Ammonium  (cytosol)
   Genes: WP_002868218.1
   KEGG R01938; MetaNetX MNXR95807

2. anthranilate synthase, EC 4.1.3.27
   chorismate + L-glutamine => anthranilate + L-glutamate + H+ + Pyruvate  (cytosol)
   Genes: 1093789.3.1612_1.peg or 1093789.3.1613_2_5.peg
   MetaNetX MNXR32743

3. anthranilate phosphoribosyltransferase, EC 2.4.2.18
   anthranilate + 5-Phospho-alpha-D-ribose 1-diphosphate => Diphosphate + N-(5-Phospho-D-ribosyl)anthranilate  (cytosol)
   Genes: 1093789.3.1613_2_5.peg
   MetaNetX MNXR68365

4. phosphoribosylanthranilate isomerase, EC 5.3.1.24
   N-(5-Phospho-D-ribosyl)anthranilate <=> 1-(2-Carboxyphenylamino)-1-deoxy-D-ribulose 5-phosphate  (cytosol)
   Genes: 1093789.3.1614_6.peg
   MetaNetX MNXR4422

5. indole-3-glycerol-phosphate synthase, EC 4.1.1.48
   1-(2-Carboxyphenylamino)-1-deoxy-D-ribulose 5-phosphate + H+ => C-(3-Indolyl)-glycerol 3-phosphate + CO2 + H2O  (cytosol)
   Genes: 1093789.3.414_9.peg
   MetaNetX MNXR3091

6. tryptophan synthase (indoleglycerol phosphate), EC 4.2.1.20
   C-(3-Indolyl)-glycerol 3-phosphate + L-serine => Glyceraldehyde 3-phosphate + H2O + L-tryptophan  (cytosol)
   Genes: 1093789.3.1615_11.peg or 1093789.3.1616_10.peg
   MetaNetX MNXR7565

7. (1S,2R)-1-C-(indol-3-yl)glycerol 3-phosphate, EC 4.2.1.20
   C-(3-Indolyl)-glycerol 3-phosphate <=> Glyceraldehyde 3-phosphate + Indole  (cytosol)
   Genes: (KY3_RS00450 and KY3_RS00455) or KY3_RS02755
   MetaNetX MNXR9546

8. tryptophan synthase (indole), EC 4.2.1.122, 4.2.1.20
   Indole + L-serine => H2O + L-tryptophan  (cytosol)
   Genes: (KY3_RS00455 and KY3_RS00450) or KY3_RS02755

9. anthranilate synthase 2, EC 4.1.3.27
   chorismate + Ammonium => anthranilate + H2O + H+ + Pyruvate  (cytosol)
   Genes: KY3_RS00470 and KY3_RS00465
   MetaNetX MNXR81688

10. 5-(2-Formylethyl)-4,6-dihydroxypicolinate: NADP+ Oxidoreductase
   5-(beta-Formylethyl)-4,6-dihydroxypicolinate + H2O + NADP+ <=> 5-(beta-Carboxyethyl)-4,6-dihydroxypicolinate + 2 H+ + NADPH  (cytosol)
   Genes: WP_002868665.1 or KY3_RS00595

11. 5-(2-Formylethyl)-4,6-dihydroxypicolinate: NAD+ Oxidoreductase
   5-(beta-Formylethyl)-4,6-dihydroxypicolinate + H2O + NAD+ <=> 5-(beta-Carboxyethyl)-4,6-dihydroxypicolinate + 2 H+ + NADH  (cytosol)
   Genes: WP_002868665.1 or KY3_RS00595

12. Catalase, EC 1.11.1.6
   2 3-hydroxyanthranilate + 4 O2 => Cinnavalininate + 2 Hydrogen peroxide + 4 H+ + 2 superoxide  (cytosol)
   Genes: WP_002868474.1 or KY3_RS02480
   KEGG R02670

13. Picolinic Acid Decarboxylase, EC 4.1.1.45
   cis,cis-2-amino-3-(3-oxoprop-1-enyl)but-2-enedioate + H+ => 2-aminomuconate 6-semialdehyde(1-) + CO2  (cytosol)
   Genes: WP_002868118.1
   Rhea 16560; KEGG R04323; MetaNetX MNXR102410

Subsystem: Tryptophan metabolism